One subsystem of GCA_010120595.1 (dienerlab/2026_strain_course), a genome-scale metabolic model of an organism or community that the file does not name: 8 reactions and 5 genes.

reaction | equation | compartment | EC | gene rule | PMID
L-Aspartate:2-oxoglutarate aminotransferase | 2-Oxoglutarate + L-Aspartate <-> L-Glutamate + Oxaloacetate | cytosol | 2.6.1.1, 2.6.1.57, 2.6.1.27 | CP038020_1_1385 or CP038020_1_433 | -
L-Phenylalanine:2-oxoglutarate aminotransferase | 2-Oxoglutarate + L-Phenylalanine <-> L-Glutamate + Phenylpyruvate | cytosol | 2.6.1.1, 2.6.1.57, 2.6.1.27 | CP038020_1_1385 or CP038020_1_433 | -
L-Tyrosine:2-oxoglutarate aminotransferase | 2-Oxoglutarate + L-Tyrosine <-> L-Glutamate + p-hydroxyphenylpyruvate | cytosol | 2.6.1.1, 2.6.1.57, 2.6.1.27 | CP038020_1_1385 or CP038020_1_433 | -
L-Cysteine:2-oxoglutarate aminotransferase | 2-Oxoglutarate + L-Cysteine <-> L-Glutamate + Mercaptopyruvate | cytosol | 2.6.1.1, 2.6.1.57, 2.6.1.27 | CP038020_1_1385 or CP038020_1_433 | -
L-Cysteate:2-oxoglutarate aminotransferase | 2-Oxoglutarate + L-Cysteate <-> L-Glutamate + 3-Sulfopyruvate | cytosol | 2.6.1.1, 2.6.1.57, 2.6.1.27 | CP038020_1_1385 or CP038020_1_433 | -
3-Sulfino-L-alanine:2-oxoglutarate aminotransferase | 2-Oxoglutarate + 3-Sulfinoalanine <-> L-Glutamate + 3-Sulfinopyruvate | cytosol | 2.6.1.1, 2.6.1.57, 2.6.1.27 | CP038020_1_1385 or CP038020_1_433 | -
L-erythro-4-Hydroxyglutamate:2-oxoglutarate aminotransferase | 2-Oxoglutarate + (2S,4R)-2-amino-4-hydroxypentanedioate <-> L-Glutamate + (2R)-2-hydroxy-4-oxopentanedioate | cytosol | 2.6.1.1, 2.6.1.57, 2.6.1.27 | CP038020_1_1385 or CP038020_1_433 | -
2-Oxoglutarate dehydrogenase complex | NAD + CoA + 2-Oxoglutarate -> CO2 + NADH + Succinyl-CoA | cytosol | 1.8.1.4 | CP038020_1_1075 or CP038020_1_1608 or CP038020_1_863 | -

Subsystem: TCA cycle VIII (Chlamydia)